Pyruvate metabolism in Pseudomonas aeruginosa
Subsystem of Pseudomonas_aeruginosa_F30658_SEED_model (liaochen1988/Source_code_for_Pseudomonas_Metabolomics_Paper), a genome-scale metabolic model of Pseudomonas aeruginosa. It holds 15 reactions and 20 genes.
The model file names no subsystems; reactions are grouped by the subsystem or pathway that their identifiers have in BiGG, VMH, KEGG or MetaCyc, so a group may be only a fragment of its pathway.

1. (S)-lactaldehyde:NAD+ oxidoreductase, EC 1.2.1.-, 1.2.1.21, 1.2.1.22
   H2O + NAD + L-Lactaldehyde ⇌ NADH + 2 H+ + L-Lactate  (cytosol_0)
   Genes: fig|287.6614.peg.4743

2. (S)-Lactate:ferricytochrome-c 2-oxidoreductase, EC 1.1.2.3
   2 Cytochrome c3+ + L-Lactate ⇌ Pyruvate + 2 H+ + 2 Cytochrome c2+  (cytosol_0)
   Genes: fig|287.6614.peg.3245 or fig|287.6614.peg.5973

3. Lactate ferricytochrome c 2 oxidoreductase, EC 1.1.2.4
   2 Cytochrome c3+ + D-Lactate ⇌ Pyruvate + 2 H+ + 2 Cytochrome c2+  (cytosol_0)
   Genes: fig|287.6614.peg.4851 or fig|287.6614.peg.2866

4. Pyruvaldehyde:NAD+ oxidoreductase, EC 1.2.1.22, 1.2.1.23, 1.2.1.3
   H2O + NAD + 2-Oxopropanal ⇌ NADH + Pyruvate + 2 H+  (cytosol_0)
   Genes: fig|287.6614.peg.3491 or fig|287.6614.peg.4501

5. ATP:pyruvate,water phosphotransferase, EC 2.7.9.2
   H2O + ATP + Pyruvate → Phosphate + AMP + Phosphoenolpyruvate + 3 H+  (cytosol_0)
   Genes: fig|287.6614.peg.3977

6. phosphate oxaloacetate carboxy lyase adding phosphatephosphoenolpyruvate forming, EC 4.1.1.31
   Phosphate + Oxaloacetate + H+ ⇌ H2O + CO2 + Phosphoenolpyruvate  (cytosol_0)
   Genes: fig|287.6614.peg.1424

7. Lactate NAD oxidoreductase, EC 1.1.1.28
   NAD + D-Lactate ⇌ NADH + Pyruvate + H+  (cytosol_0)
   Genes: (fig|287.6614.peg.2866 or fig|287.6614.peg.4851) or (fig|287.6614.peg.2866 or fig|287.6614.peg.4851)

8. Lactaldehyde NAD 2 oxidoreductase, EC 1.2.1.23
   H2O + NAD + D-Lactaldehyde ⇌ NADH + 2 H+ + D-Lactate  (cytosol_0)
   Genes: fig|287.6614.peg.4501 or fig|287.6614.peg.3491

9. diphosphate acetate phosphotransferase, EC 2.7.2.12
   PPi + Acetate ⇌ Phosphate + Acetylphosphate  (cytosol_0)
   Genes: fig|287.6614.peg.6510

10. S Lactoylglutathione hydrolase, EC 3.1.2.6
   H2O + (R)-S-Lactoylglutathione → GSH + H+ + D-Lactate  (cytosol_0)
   Genes: fig|287.6614.peg.3927

11. S Lactoylglutathione methylglyoxal lyase isomerizing, EC 4.4.1.5
   (R)-S-Lactoylglutathione ⇌ GSH + 2-Oxopropanal  (cytosol_0)
   Genes: fig|287.6614.peg.1592 or fig|287.6614.peg.6378 or fig|287.6614.peg.1913 or fig|287.6614.peg.5203

12. acetyl CoA glyoxylate C acetyltransferase thioester hydrolysing carboxymethyl forming, EC 2.3.3.9, 4.1.3.2
   H2O + Acetyl-CoA + Glyoxalate → CoA + H+ + L-Malate  (cytosol_0)
   Genes: fig|287.6614.peg.519

13. (S)-Malate:(acceptor) oxidoreductase, EC 1.1.5.4
   FAD + H+ + L-Malate ⇌ Oxaloacetate + FADH2  (cytosol_0)
   Genes: fig|287.6614.peg.1645 or fig|287.6614.peg.5835

14. S malate NAD oxidoreductase decarboxylating, EC 1.1.1.38, 1.1.1.39
   NAD + L-Malate → NADH + CO2 + Pyruvate  (cytosol_0)
   Genes: fig|287.6614.peg.1625

15. (S)-Malate:NADP+ oxidoreductase(oxaloacetate-decarboxylating), EC 1.1.1.40
   NADP + L-Malate → NADPH + CO2 + Pyruvate  (cytosol_0)
   Genes: fig|287.6614.peg.6312